Path2Models BMID000000142521: genome-scale metabolic model of Corynebacterium glutamicum (strain ATCC 13032 / DSM 20300 / JCM 1318 / LMG 3730 / NCIMB 10025)
Generated automatically from KEGG and MetaCyc with the SuBliMinaL Toolbox for the Path2Models project (PMID 24180668). The file also holds 1902 placeholder transport steps without genes, one for each metabolite, which are not listed.

The model has 1903 reactions, 3742 metabolites and 1362 genes. Metabolites by compartment: intracellular 1855, extracellular 1854, biomass 33.
The model assigns no subsystems; reactions are grouped by the KEGG pathway of their KEGG reaction, so a group may be only a fragment of its pathway. Arrows are two-way because the pipeline did not curate directions.

Subsystems (reactions, genes):
- Reactions with no subsystem: 738, 440
- Purine metabolism: 89, 121
- Pyrimidine metabolism: 59, 69
- Arginine and proline metabolism: 46, 70
- Fatty acid biosynthesis: 44, 13
- Pyruvate metabolism: 42, 60
- Porphyrin and chlorophyll metabolism: 39, 41
- Glycolysis / Gluconeogenesis: 38, 71
- Cysteine and methionine metabolism: 35, 44
- Amino sugar and nucleotide sugar metabolism: 29, 53
- Alanine, aspartate and glutamate metabolism: 29, 51
- Phenylalanine, tyrosine and tryptophan biosynthesis: 29, 44
- Glycine, serine and threonine metabolism: 28, 52
- Starch and sucrose metabolism: 28, 40
- Methane metabolism: 27, 56
- Carbon fixation pathways in prokaryotes: 27, 49
- Glyoxylate and dicarboxylate metabolism: 27, 40
- Citrate cycle (TCA cycle): 26, 31
- One carbon pool by folate: 26, 25
- Folate biosynthesis: 25, 24
- Aminoacyl-tRNA biosynthesis: 25, 48
- Pentose phosphate pathway: 24, 41
- Valine, leucine and isoleucine biosynthesis: 24, 22
- Chlorocyclohexane and chlorobenzene degradation: 22, 14
- Pantothenate and CoA biosynthesis: 21, 34
- Fructose and mannose metabolism: 20, 33
- Propanoate metabolism: 20, 22
- Benzoate degradation: 20, 41
- Phenylalanine metabolism: 20, 17
- Streptomycin biosynthesis: 20, 19
- Carbon fixation in photosynthetic organisms: 19, 34
- Terpenoid backbone biosynthesis: 19, 28
- Ubiquinone and other terpenoid-quinone biosynthesis: 19, 15
- Valine, leucine and isoleucine degradation: 18, 20
- Biosynthesis of unsaturated fatty acids: 18, 8
- Butanoate metabolism: 18, 24
- Lysine biosynthesis: 17, 29
- Nicotinate and nicotinamide metabolism: 17, 22
- Glutathione metabolism: 16, 17
- Tyrosine metabolism: 16, 26
- Vitamin B6 metabolism: 16, 10
- Peptidoglycan biosynthesis: 15, 26
- Aminobenzoate degradation: 15, 15
- Toluene degradation: 15, 12
- Galactose metabolism: 14, 16
- Glycerophospholipid metabolism: 14, 20
- Inositol phosphate metabolism: 13, 17
- Sulfur metabolism: 13, 19
- Histidine metabolism: 13, 29
- Nitrogen metabolism: 12, 25
- Glycerolipid metabolism: 12, 21
- Fluorobenzoate degradation: 12, 9
- Xylene degradation: 12, 5
- Riboflavin metabolism: 12, 13
- Tryptophan metabolism: 11, 12
- Phosphonate and phosphinate metabolism: 11, 3
- Selenocompound metabolism: 11, 17
- Thiamine metabolism: 11, 17
- Cyanoamino acid metabolism: 10, 9
- beta-Alanine metabolism: 10, 17
- Polycyclic aromatic hydrocarbon degradation: 10, 9
- Naphthalene degradation: 10, 4
- Pentose and glucuronate interconversions: 9, 15
- Fatty acid degradation: 8, 17
- Bisphenol degradation: 8, 5
- D-Glutamine and D-glutamate metabolism: 7, 20
- Biotin metabolism: 7, 8
- Lysine degradation: 6, 6
- Taurine and hypotaurine metabolism: 6, 10
- Chloroalkane and chloroalkene degradation: 6, 6
- Lipoic acid metabolism: 6, 4
- Limonene and pinene degradation: 6, 8
- Steroid degradation: 6, 2
- Ascorbate and aldarate metabolism: 5, 10
- C5-Branched dibasic acid metabolism: 5, 9
- Polyketide sugar unit biosynthesis: 5, 8
- Caprolactam degradation: 4, 2
- Biosynthesis of type II polyketide products: 4, 3
- Styrene degradation: 4, 3
- alpha-Linolenic acid metabolism: 4, 3
- Fatty acid elongation: 3, 4
- Glucosinolate biosynthesis: 3, 3
- Isoquinoline alkaloid biosynthesis: 3, 4
- Butirosin and neomycin biosynthesis: 3, 4
- Arachidonic acid metabolism: 3, 3
- Dioxin degradation: 3, 2
- Retinol metabolism: 3, 5
- Phenylpropanoid biosynthesis: 3, 2
- Carotenoid biosynthesis: 3, 2
- Synthesis and degradation of ketone bodies: 2, 3
- Atrazine degradation: 2, 12
- Novobiocin biosynthesis: 2, 4
- Tropane, piperidine and pyridine alkaloid biosynthesis: 2, 4
- D-Alanine metabolism: 2, 4
- Biosynthesis of vancomycin group antibiotics: 2, 4
- Stilbenoid, diarylheptanoid and gingerol biosynthesis: 2, 2
- Monoterpenoid biosynthesis: 2, 0
- Biosynthesis of siderophore group nonribosomal peptides: 1, 2
- Benzoxazinoid biosynthesis: 1, 3
- Tetracycline biosynthesis: 1, 2
- Aflatoxin biosynthesis: 1, 2
- Zeatin biosynthesis: 1, 1
- Lipopolysaccharide biosynthesis: 1, 2
- N-Glycan biosynthesis: 1, 1
- Biosynthesis of ansamycins: 1, 1
- Ethylbenzene degradation: 1, 3
- Flavonoid biosynthesis: 1, 1
- Sesquiterpenoid and triterpenoid biosynthesis: 1, 0
- Insect hormone biosynthesis: 1, 0

Biomass reaction BIOMASS_REACTION: glycine + L-tyrosine zwitterion + L-aspartate(1-) + L-lysinium(1+) + L-threonine zwitterion + L-isoleucine zwitterion + L-leucine zwitterion + L-valine zwitterion + L-argininium(1+) + L-asparagine zwitterion + glutamate(1-) + L-glutamine zwitterion + L-proline + L-histidine zwitterion + L-alanine zwitterion + L-serine + L-cysteine zwitterion + L-methionine zwitterion + L-phenylalanine + L-tryptophan zwitterion + AMP + GMP(3-) + CMP + UMP(2-) + dAMP + dGMP(2-) + dCMP(2-) + dTMP + glycogen + ATP => ADP + phosphate + biomass